One subsystem of 1262895.0 (lanl/friendlyNets), a genome-scale metabolic model of Eubacterium sp. CAG:86: 15 reactions and 11 genes.
The model file names no subsystems; reactions are grouped by the subsystem or pathway that their identifiers have in BiGG, VMH, KEGG or MetaCyc, so a group may be only a fragment of its pathway.

1. N-Ribosylnicotinamide:orthophosphate ribosyltransferase, EC 2.4.2.1
   N-Ribosylnicotinamide + Phosphate <=> H+ + Nicotinamide + Ribose 1-phosphate  (cytosol)
   Genes: CCX84191.1

2. Nicotinamide amidohydrolase, EC 3.5.1.19, 3.5.1.4
   Nicotinamide + H2O => Niacin + NH3  (cytosol)
   Genes: CCX84235.1

3. nicotinic acid mononucleotide pyrophosphorylase, EC 2.4.2.11, 6.3.4.21
   H2O + ATP + PRPP + Niacin => ADP + Phosphate + PPi + H+ + Nicotinate ribonucleotide  (cytosol)
   Genes: CCX81117.1

4. Nicotinamide-D-ribonucleotide amidohydrolase, EC 3.5.1.42
   Nicotinamide ribonucleotide + H2O <=> Nicotinate ribonucleotide + NH3  (cytosol)
   Genes: CCX82180.1

5. ATP:nicotinamide-nucleotide adenylyltransferase, EC 2.7.7.1, 2.7.7.18
   ATP + Nicotinate ribonucleotide <=> Deamido-NAD + PPi  (cytosol)
   Genes: CCX82351.1

6. deamido-NAD+:ammonia ligase (AMP-forming), EC 6.3.1.5, 6.3.5.1
   ATP + NH3 + Deamido-NAD => NAD + PPi + AMP + 2 H+  (cytosol)
   Genes: CCX84020.1

7. Nicotinate D-ribonucleotide:diphosphate phosphoribosyltransferase, EC 2.4.2.11
   PPi + Nicotinate ribonucleotide <=> PRPP + Niacin  (cytosol)
   Genes: CCX81117.1

8. Nicotinate-nucleotide:pyrophosphate phosphoribosyltransferase (carboxylating), EC 2.4.2.19
   H+ + PRPP + Quinolinate => CO2 + PPi + Nicotinate ribonucleotide  (cytosol)
   Genes: CCX84680.1

9. Nicotinate D-ribonucleoside:orthophosphate ribosyltransferase, EC 2.4.2.1
   Nicotinate D-ribonucleoside + Phosphate <=> H+ + Niacin + Ribose 1-phosphate  (cytosol)
   Genes: CCX84191.1

10. NAD+ phosphohydrolase, EC 3.6.1.22, 3.6.1.9
   H2O + NAD => AMP + 2 H+ + Nicotinamide ribonucleotide  (cytosol)
   Genes: CCX84300.1

11. ATP:nicotinamide-nucleotide adenylyltransferase, EC 2.7.7.1, 2.7.7.18
   ATP + Nicotinamide ribonucleotide => NAD + PPi  (cytosol)
   Genes: CCX82351.1

12. ATP:NAD+ 2'-phosphotransferase, EC 2.7.1.23
   ATP + NAD => NADP + ADP + H+  (cytosol)
   Genes: CCX82512.1

13. L-aspartate:oxygen oxidoreductase, EC 1.4.3.16
   O2 + L-Aspartate => H2O2 + H+ + Iminoaspartate  (cytosol)
   Genes: CCX84679.1

14. glycerone phosphate:iminosuccinate alkyltransferase (cyclizing), EC 2.5.1.72
   Glycerone-phosphate + Iminoaspartate => Quinolinate + 2 H2O + Phosphate  (cytosol)
   Genes: CCX84678.1

15. L-aspartate:NAD+ oxidoreductase (deaminating), EC 1.4.1.21
   NAD + L-Aspartate => NADH + 2 H+ + Iminoaspartate  (cytosol)

Genes: CCX84678.1, CCX82180.1, CCX84680.1, CCX84235.1, CCX82351.1, CCX84191.1, CCX81117.1, CCX84300.1, CCX82512.1, CCX84679.1, CCX84020.1

Subsystem: Nicotinate and nicotinamide metabolism